Generated from BioCyc Pathway/Genome Database (bernardnguyen/RetSynth): kojibiose degradation
Organism: an organism or community that the file does not name
9 reactions and 2 genes.

reaction | equation | compartment | EC | gene rule | PMID
_2.4.1.230-RXN-ALPHA-KOJIBIOSE/Pi//ALPHA-GLUCOSE/CPD-448.42.: 2.4.1.230-RXN-ALPHA-KOJIBIOSE/Pi//ALPHA-GLUCOSE/CPD-448.42. | alpha-kojibiose + phosphate <-> alpha-D-glucopyranose + beta-D-glucopyranose 1-phosphate | CCO-CYTOSOL | 2.4.1.230 | (G-18016) or (Py04_1502) | -
_2.4.1.230-RXN-BETA-KOJIBIOSE/Pi//ALPHA-GLUCOSE/CPD-448.41.: 2.4.1.230-RXN-BETA-KOJIBIOSE/Pi//ALPHA-GLUCOSE/CPD-448.41. | beta-kojibiose + phosphate <-> alpha-D-glucopyranose + beta-D-glucopyranose 1-phosphate | CCO-CYTOSOL | 2.4.1.230 | (G-18016) or (Py04_1502) | -
_2.4.1.230-RXN-CPD-16569/Pi//ALPHA-GLUCOSE/CPD-448.36.: 2.4.1.230-RXN-CPD-16569/Pi//ALPHA-GLUCOSE/CPD-448.36. | kojibiose + phosphate <-> alpha-D-glucopyranose + beta-D-glucopyranose 1-phosphate | CCO-CYTOSOL | 2.4.1.230 | (G-18016) or (Py04_1502) | -
_2.4.1.230-RXN-ALPHA-KOJIBIOSE/Pi//GLC/CPD-448.32.: 2.4.1.230-RXN-ALPHA-KOJIBIOSE/Pi//GLC/CPD-448.32. | alpha-kojibiose + phosphate <-> beta-D-glucopyranose + beta-D-glucopyranose 1-phosphate | CCO-CYTOSOL | 2.4.1.230 | (G-18016) or (Py04_1502) | -
_2.4.1.230-RXN-ALPHA-KOJIBIOSE/Pi//Glucopyranose/CPD-448.42.: 2.4.1.230-RXN-ALPHA-KOJIBIOSE/Pi//Glucopyranose/CPD-448.42. | alpha-kojibiose + phosphate <-> D-glucopyranose + beta-D-glucopyranose 1-phosphate | CCO-CYTOSOL | 2.4.1.230 | (G-18016) or (Py04_1502) | -
_2.4.1.230-RXN-BETA-KOJIBIOSE/Pi//GLC/CPD-448.31.: 2.4.1.230-RXN-BETA-KOJIBIOSE/Pi//GLC/CPD-448.31. | beta-kojibiose + phosphate <-> beta-D-glucopyranose + beta-D-glucopyranose 1-phosphate | CCO-CYTOSOL | 2.4.1.230 | (G-18016) or (Py04_1502) | -
_2.4.1.230-RXN-BETA-KOJIBIOSE/Pi//Glucopyranose/CPD-448.41.: 2.4.1.230-RXN-BETA-KOJIBIOSE/Pi//Glucopyranose/CPD-448.41. | beta-kojibiose + phosphate <-> D-glucopyranose + beta-D-glucopyranose 1-phosphate | CCO-CYTOSOL | 2.4.1.230 | (G-18016) or (Py04_1502) | -
_2.4.1.230-RXN-CPD-16569/Pi//GLC/CPD-448.26.: 2.4.1.230-RXN-CPD-16569/Pi//GLC/CPD-448.26. | kojibiose + phosphate <-> beta-D-glucopyranose + beta-D-glucopyranose 1-phosphate | CCO-CYTOSOL | 2.4.1.230 | (G-18016) or (Py04_1502) | -
_2.4.1.230-RXN: 2.4.1.230-RXN | kojibiose + phosphate <-> D-glucopyranose + beta-D-glucopyranose 1-phosphate | CCO-CYTOSOL | 2.4.1.230 | (G-18016) or (Py04_1502) | -

Genes: G-18016, Py04_1502